One subsystem of Path2Models BMID000000141037, a genome-scale metabolic model of Acidothermus cellulolyticus (strain ATCC 43068 / 11B): 4 reactions and 2 genes.
The model assigns no subsystems; reactions are grouped by the KEGG pathway of their KEGG reaction, so a group may be only a fragment of its pathway. Arrows are two-way because the pipeline did not curate directions.

reaction | equation | compartment | EC | gene rule | PMID
protein N6-(octanoyl)lysine:sulfur sulfurtransferase | 2 5'-deoxyadenosine + 2 L-methionine zwitterion + a [lipoyl-carrier protein] N6-lipoyl-L-lysine <=> 2 S-adenosyl-L-methionine + Protein N6-(octanoyl)lysine + 2 a sulfur acceptor | intracellular | 2.8.1.8 | Acel_0926 | -
octanoyl-[acp]:protein N6-octanoyltransferase | apoprotein + octanoyl-[acyl-carrier protein] <=> Protein N6-(octanoyl)lysine + holo-[acyl-carrier protein] | intracellular | 2.3.1.181 | Acel_0927 | -
lipoyl-[acp]:protein N6-lipoyltransferase | holo-[acyl-carrier protein] + a [lipoyl-carrier protein] N6-lipoyl-L-lysine <=> Lipoyl-[acp] + apoprotein | intracellular | 2.3.1.181 | Acel_0927 | -
octanoyl-[acp]:sulfur sulfurtransferase | 2 5'-deoxyadenosine + 2 L-methionine zwitterion + Lipoyl-[acp] <=> 2 S-adenosyl-L-methionine + 2 a sulfur acceptor + octanoyl-[acyl-carrier protein] | intracellular | 2.8.1.8 | Acel_0926 | -

Genes: Acel_0926, Acel_0927

Subsystem: Lipoic acid metabolism